Path2Models BMID000000140468: Thiamine metabolism
Organism: Shigella sonnei (strain Ss046)
14 reactions and 16 genes.
The model assigns no subsystems; reactions are grouped by the KEGG pathway of their KEGG reaction, so a group may be only a fragment of its pathway. Arrows are two-way because the pipeline did not curate directions.

reaction | equation | compartment | EC | gene rule | PMID
MNXR48815_i: L-cysteine:[ThiI] sulfurtransferase | L-cysteine zwitterion + [Enzyme]-cysteine <-> L-alanine zwitterion + [Enzyme]-S-sulfanylcysteine | intracellular | 2.8.1.7 | SSON_1476 or SSON_2612 | -
MNXR17315_i: R07461 | [Enzyme]-S-sulfanylcysteine + C15813 <-> C15814 | intracellular | - | SSON_0400 | -
MNXR2946_i: ATP:4-methyl-5-(2-hydroxyethyl)-thiazole 2-phosphotransferase | H(+) + ADP + 4-methyl-5-(2-phosphonatooxyethyl)thiazole(2-) <-> ATP + 5-(2-hydroxyethyl)-4-methylthiazole | intracellular | 2.7.1.50 | SSON_2152 or MetaCyc_GJJF_2148_MONOMER | -
MNXR55840_i: ATP:4-amino-2-methyl-5-phosphomethylpyrimidine phosphotransferase | 2-Methyl-4-amino-5-hydroxymethylpyrimidine diphosphate + ADP <-> ATP + 4-amino-2-methyl-5-phosphonatomethylpyrimidine(2-) | intracellular | 2.7.4.7 | SSON_2151 or MetaCyc_GJJF_2147_MONOMER | -
MNXR2985_i: ATP:4-amino-5-hydroxymethyl-2-methylpyrimidine 5-phosphotransferase | H(+) + ADP + 4-amino-2-methyl-5-phosphonatomethylpyrimidine(2-) <-> ATP + 4-amino-5-hydroxymethyl-2-methylpyrimidine | intracellular | 2.7.1.49 | SSON_2151 or MetaCyc_GJJF_2147_MONOMER | -
MNXR15334_i: R03472 | 4-amino-5-hydroxymethyl-2-methylpyrimidine <-> 5-amino-1-(5-phosphonato-D-ribosyl)imidazol-3-ium | intracellular | - | SSON_4167 | -
MNXR55960_i: 2-methyl-4-amino-5-hydroxymethylpyrimidine-diphosphate:4-methyl-5-(2-phosphoethyl)-thiazole 2-methyl-4-aminopyridine-5-methenyltransferase | H(+) + 2-Methyl-4-amino-5-hydroxymethylpyrimidine diphosphate + 4-methyl-5-(2-phosphonatooxyethyl)thiazole(2-) <-> diphosphate(3-) + thiamine(1+) monophosphate(2-) | intracellular | 2.5.1.3 | SSON_4166 or MetaCyc_GJJF_4161_MONOMER | -
MNXR17314_i: ATP:[ThiS] adenylyltransferase | diphosphate(3-) + C15813 <-> C15810 + ATP | intracellular | 2.7.7.73 | SSON_4165 | -
MNXR55959_i: ATP:thiamin-phosphate phosphotransferase | ATP + thiamine(1+) monophosphate(2-) <-> ADP + Thiamine diphosphate | intracellular | 2.7.4.16 | SSON_0394 or MetaCyc_GJJF_393_MONOMER | -
MNXR55934_i: Thiamin diphosphate phosphohydrolase | H2O + Thiamine diphosphate <-> H(+) + thiamine(1+) monophosphate(2-) + phosphate | intracellular | 3.6.1.15 | SSON_0394 | -
MNXR59332_i: ATP:thiamine phosphotransferase | H(+) + thiamine(1+) monophosphate(2-) + ADP <-> ATP + Thiamine | intracellular | 2.7.1.89 | SSON_1126 | -
MNXR59333_i: thiamin monophosphate phosphohydrolase | H2O + thiamine(1+) monophosphate(2-) <-> phosphate + Thiamine | intracellular | 3.1.3.- | SSON_1126 | -
MNXR1819_i: 1-Deoxy-D-xylulose-5-phosphate pyruvate-lyase (carboxylating) | H(+) + pyruvate + D-glyceraldehyde 3-phosphate <-> CO(2) + 1-deoxy-D-xylulose 5-phosphate(2-) | intracellular | 2.2.1.7 | SSON_0397 or MetaCyc_GJJF_396_MONOMER | -
MNXR19154_i: 2-(2-carboxy-4-methylthiazol-5-yl)ethyl phosphate isomerase | 2-(2-carboxy-4-methylthiazol-5-yl)ethyl phosphate <-> (R,Z)- 2-(2-carboxy-4-methylthiazol-5(2H)-ylidene)ethyl phosphate | intracellular | 5.3.99.10 | - | -

Genes: SSON_0394, MetaCyc_GJJF_393_MONOMER, SSON_1126, SSON_0400, SSON_1476, SSON_2612, SSON_4165, SSON_4167, SSON_2152, MetaCyc_GJJF_2148_MONOMER, SSON_2151, MetaCyc_GJJF_2147_MONOMER, SSON_4166, MetaCyc_GJJF_4161_MONOMER, SSON_0397, MetaCyc_GJJF_396_MONOMER